SRR22360818_bin.14 (ParkinsonLab/Chicken_microbiome): FUCDEGRA-NP
Organism: an organism or community that the file does not name
4 reactions and 1 gene.
The model file names no subsystems; reactions are grouped by the subsystem or pathway that their identifiers have in BiGG, VMH, KEGG or MetaCyc, so a group may be only a fragment of its pathway.

1. 1,2-Ethanediol:NAD+ oxidoreductase (rxn01305_c0), EC 1.1.1.77
   NAD + 1,2-Ethanediol <=> H+ + NADH + Glycolaldehyde  (cytosol)
   Genes: k141_3575_28_1266
   KEGG R01781; MetaNetX MNXR107167

2. Propane-1,2-diol:NAD+ oxidoreductase (rxn01615_c0), EC 1.1.1.77
   NAD + 1,2-Propanediol <=> H+ + NADH + L-Lactaldehyde  (cytosol)
   Genes: k141_3575_28_1266
   KEGG R02257; MetaNetX MNXR107413

3. (S)-Propane-1,2-diol:NAD+ oxidoreductase (rxn15317_c0), EC 1.1.1.77
   NAD + (2S)-propane-1,2-diol <=> H+ + NADH + L-Lactaldehyde  (cytosol)
   Genes: k141_3575_28_1266

4. (R)-Propane-1,2-diol:NAD+ oxidoreductase (rxn02209_c0), EC 1.1.1.77
   NAD + (R)-1,2-Propanediol <=> H+ + NADH + D-Lactaldehyde  (cytosol)
   Genes: k141_3575_28_1266
   KEGG R03080; MetaNetX MNXR95713